One subsystem of Escherichia coli str. K-12 substr. MG1655 (brsynth/rpExtractSink), a genome-scale metabolic model of Escherichia coli K-12: 12 reactions and 7 genes.
The model file names no subsystems; reactions are grouped by the subsystem or pathway that their identifiers have in BiGG, VMH, KEGG or MetaCyc, so a group may be only a fragment of its pathway.

1. RE9474F1A, EC 1.2.1.72
   2 H(+) + NADH + 4-phospho-D-erythronate <=> H2O + D-erythrose 4-phosphate + NAD(+)  (cytoplasm)
   Genes: E4PD_ECOLI
   Rhea 12056, 12057; KEGG R01825; MetaNetX MNXR97842

2. RCB88A99D, EC 1.1.1.290
   4-phospho-D-erythronate + NAD(+) <=> H(+) + NADH + (R)-3-hydroxy-2-oxo-4-phosphonooxybutanoate  (cytoplasm)
   Genes: PDXB_ECOLI
   Rhea 18829, 18830; KEGG R04210; MetaNetX MNXR102495

3. RB62274B5, EC 2.6.1.52
   (R)-3-hydroxy-2-oxo-4-phosphonooxybutanoate + L-glutamate <=> 2-oxoglutarate + 4-(phosphonooxy)-L-threonine  (cytoplasm)
   Genes: SERC_ECOLI
   Rhea 16573, 16574; KEGG R05085; MetaNetX MNXR102169

4. R9EABBC0D, EC 4.2.3.1
   H2O + 4-(phosphonooxy)-L-threonine => 4-hydroxy-L-threonine + phosphate  (cytoplasm)
   Genes: THRC_ECOLI
   Rhea 30659, 30660; KEGG R05086; MetaNetX MNXR95024

5. R266F0806, EC 3.1.3.74
   pyridoxal 5'-phosphate + H2O => pyridoxal + phosphate  (cytoplasm)
   Rhea 20533, 20534; KEGG R00173; MetaNetX MNXR103368

6. RE1E9863A, EC 2.7.1.35
   ATP + pyridoxal => H(+) + pyridoxal 5'-phosphate + ADP  (cytoplasm)
   Genes: PDXK_ECOLI or PDXY_ECOLI
   Rhea 10224, 10225; KEGG R00174; MetaNetX MNXR103361

7. R40B2620, EC 3.1.3.74
   H2O + pyridoxine 5'-phosphate(2-) => pyridoxine + phosphate  (cytoplasm)
   Rhea 25112, 25113; KEGG R01911; MetaNetX MNXR102440

8. R74E65BB2, EC 2.7.1.35
   ATP + pyridoxine => H(+) + pyridoxine 5'-phosphate(2-) + ADP  (cytoplasm)
   Genes: PDXK_ECOLI
   Rhea 25108, 25109; KEGG R01909; MetaNetX MNXR103362

9. R9A4262A, EC 1.4.3.5
   O2 + pyridoxine 5'-phosphate(2-) => pyridoxal 5'-phosphate + H2O2  (cytoplasm)
   Genes: PDXH_ECOLI
   Rhea 15149, 15150; KEGG R00278; MetaNetX MNXR102438

10. R47BD1A4, EC 1.4.3.5
   H2O + pyridoxamine 5'-phosphate + O2 => NH4(+) + pyridoxal 5'-phosphate + H2O2  (cytoplasm)
   Genes: PDXH_ECOLI
   Rhea 15817, 15818; KEGG R00277; MetaNetX MNXR103355

11. R718431EF, EC 2.7.1.35
   ATP + pyridoxamine => H(+) + pyridoxamine 5'-phosphate + ADP  (cytoplasm)
   Genes: PDXK_ECOLI
   Rhea 25104, 25105; KEGG R02493; MetaNetX MNXR103357

12. RFE8FD7B4, EC 3.1.3.74
   H2O + pyridoxamine 5'-phosphate => pyridoxamine + phosphate  (cytoplasm)
   Rhea 25135, 25136; KEGG R02494; MetaNetX MNXR100763

Subsystem: kegg:Vitamin B6 metabolism